One subsystem of Generated by homology with MetaCyc database (JunGeng/Microbiota-D3), a genome-scale metabolic model of Pyramidobacter piscolens W5455: 5 reactions and 4 genes.

1. inosine monophosphate cyclohydrolase;IMP cyclohydrolase, EC 3.5.4.10
   IMP + H2O <-> 5-formamido-1-(5-phospho-D-ribosyl)-imidazole-4-carboxamide  (system)
   Genes: WP_009164880.1

2. phosphoribosylaminoimidazolecarboxamide formyltransferase;AICAR transformylase;aminoimidazole carboxamide ribonucleotide formyltransferase, EC 2.1.2.3
   5-amino-1-(5-phospho-D-ribosyl)imidazole-4-carboxamide + FORMYL-THF-GLU-N <-> 5-formamido-1-(5-phospho-D-ribosyl)-imidazole-4-carboxamide + H4PteGlun  (system)
   Genes: WP_009164880.1

3. phosphoribosylaminoimidazole carboxylase, EC 4.1.1.21
   5-amino-1-(5-phospho-D-ribosyl)imidazole-4-carboxylate + 2 H+ <-> 5-amino-1-(5-phospho-beta-D-ribosyl)imidazole + CO2  (system)
   Genes: purE [WP_009166043.1]

4. phosphoribosylaminoimidazole-succinocarboxamide synthase;phosphoribosylamidoimidazole-succinocarboxamide synthetase, EC 6.3.2.6
   ATP + L-aspartate + 5-amino-1-(5-phospho-D-ribosyl)imidazole-4-carboxylate -> ADP + 5'-phosphoribosyl-4-(N-succinocarboxamide)-5-aminoimidazole + H+ + phosphate  (system)
   Genes: WP_009165720.1

5. adenylosuccinate lyase;SAICAR lyase;5'-phosphoribosyl-4-(N-succinocarboxamide)-5-aminoimidazole lyase, EC 4.3.2.2
   5'-phosphoribosyl-4-(N-succinocarboxamide)-5-aminoimidazole <-> 5-amino-1-(5-phospho-D-ribosyl)imidazole-4-carboxamide + fumarate  (system)
   Genes: WP_009163586.1

Subsystem: inosine-5'-phosphate biosynthesis II